1750.7 (emmamglass/ProbioticsAndWomensHealth): Selenocompound metabolism
Organism: Arachnia propionica
6 reactions and 13 genes.
The model file names no subsystems; reactions are grouped by the subsystem or pathway that their identifiers have in BiGG, VMH, KEGG or MetaCyc, so a group may be only a fragment of its pathway.
Identifiers like rop:ROP_09870 are KEGG genes, often of other species, which seem to stand in for this genome's matching genes.

- Selenate + ATP <-> PPi + Adenylylselenate in the cytosol. ATP:selenate adenylyltransferase (EC 2.7.7.4), encoded by rop:ROP_09870 or rpd:RPD_1153 or pla:Plav_3064 or aol:S58_11700 or nde:NIDE0411.
- Selenite + 3 NADPH + 4 H+ <-> Selenide + 3 H2O + 3 NADP in the cytosol. Hydrogen selenide:NADP+ oxidoreductase (EC 1.8.1.-, 1.8.1.9), encoded by ppc:HMPREF9154_3177 or mhad:B586_16720 or tfa:BW733_11380 or pace:A6070_00600.
- Methylselenic acid + 2 NADPH + 3 H+ <-> Methaneselenol + 2 H2O + 2 NADP in the cytosol. methaneselenol:NADP+ oxidoreductase (EC 1.8.1.9), encoded by ppc:HMPREF9154_3177 or mhad:B586_16720 or tfa:BW733_11380 or pace:A6070_00600.
- Selenocysteine + O-Phosphorylhomoserine <-> Phosphate + Selenocystathionine in the cytosol. O-phosphorylhomoserine phosphate-lyase (adding selenocysteine) (EC 2.5.1.48), encoded by ppc:HMPREF9154_0718.
- Selenocystathionine + H2O <-> NH3 + Pyruvate + Selenohomocysteine in the cytosol. Selenocystathionine L-homocysteine-lyase (deaminating) (EC 4.4.1.8), encoded by ppc:HMPREF9154_2862 or tez:BKM78_06195.
- 5-Methyltetrahydropteroyltri-L-glutamate + Selenohomocysteine <-> Tetrahydropteroyltri-L-glutamate + Selenomethionine in the cytosol. 5-methyltetrahydropteroyltri-L-glutamate:L-selenohomocysteine Se-methyltransferase (EC 2.1.1.13, 2.1.1.14), encoded by ppc:HMPREF9154_1608.